Reactions with no subsystem in an organism or community that the file does not name (part 6 of 6)
Subsystem of c4_model (lisa-schoenherr/Analysis_C7_maize_syncom), a genome-scale metabolic model of an organism or community that the file does not name. It holds 1294 reactions.

reaction | equation | compartment | EC | gene rule | PMID
[B]_HISTAMINOTRANS_RXN_p: HISTAMINOTRANS-RXN:Histidinol-phosphate aminotransferase | C5H8N1O4 + C6H7N2O5P1 => C5H4O5 + C6H11N3O4P1 | compartment p | - | - | -
[B]_GLUTAMATE_SYNTHASE_NADH_RXN_p: GLUTAMATE-SYNTHASE-NADH-RXN:NIL | C5H4O5 + H1 + C21H27N7O14P2 + C5H10N2O3 => C21H26N7O14P2 + 2 C5H8N1O4 | compartment p | - | - | -
[B]_ACETYLORNTRANSAM_RXN_p: ACETYLORNTRANSAM-RXN:Acetylornithine aminotransferase | C5H8N1O4 + C7H10N1O4 => C7H14N2O3 + C5H4O5 | compartment p | - | - | -
[B]_BRANCHED_CHAINAMINOTRANSFERVAL_RXN_p: BRANCHED-CHAINAMINOTRANSFERVAL-RXN:Branched-chain amino acid aminotransferase | C5H11N1O2 + C5H4O5 <=> C5H7O3 + C5H8N1O4 | compartment p | - | - | -
[B]_TYROSINE_AMINOTRANSFERASE_RXN_p: TYROSINE-AMINOTRANSFERASE-RXN:Aromatic amino acid transferase | C5H8N1O4 + C9H7O4 <=> C5H4O5 + C9H11N1O3 | compartment p | - | - | -
[B]_GLUTAMATE_N_ACETYLTRANSFERASE_RXN_p: GLUTAMATE-N-ACETYLTRANSFERASE-RXN:Glutamate N-acetyltransferase | C5H8N1O4 + C7H14N2O3 => C7H9N1O5 + C5H13N2O2 | compartment p | - | - | -
[B]_HISTOLDEHYD_RXN_p: HISTOLDEHYD-RXN:Histidinol dehydrogenase | C21H26N7O14P2 + C6H12N3O1 => 2.35 H1 + C21H27N7O14P2 + C6H9N3O | compartment p | - | - | -
[B]_HISTALDEHYD_RXN_p: HISTALDEHYD-RXN:Histidinol dehydrogenase | H2O1 + C21H26N7O14P2 + C6H9N3O => 0.65 H1 + C21H27N7O14P2 + C6H9N3O2 | compartment p | - | - | -
[B]_DIHYDROPICRED_RXN_NAD_p: DIHYDROPICRED-RXN:Dihydrodipicolinate reductase | H1 + C21H27N7O14P2 + C7H5N1O4 => C7H7N1O4 + C21H26N7O14P2 | compartment p | - | - | -
[B]_Phytol_degradation_p: HYPO Phytol -greater_than Phytenate | H2O1 + C20H40O + 2 C21H26N7O14P2 => C20H37O2 + 3 H1 + 2 C21H27N7O14P2 | compartment p | - | - | -
[B]_RXN_9662_p: RXN-9662:Enoyl-[acyl-carrier protein] reductase (NADPH, B-specific) | C14H25OX + C21H27N7O14P2 + H1 => C14H27OX + C21H26N7O14P2 | compartment p | - | - | -
[B]_RXN_9654_p: RXN-9654:3-oxoacyl-[acyl-carrier protein] synthase | C14H27OX + H1 + C24H33N7O19P3S1 => C21H32N7O16P3S1 + C16H29O2X + C1O2 | compartment p | - | - | -
[B]_RXN_9540_p: RXN-9540:3-oxoacyl-[acyl-carrier protein] reductase | C16H29O2X + H1 + C21H26N7O17P3 => C21H25N7O17P3 + C16H31O2X | compartment p | - | - | -
[B]_4.2.1.61_RXN_p: 4.2.1.61-RXN:a 3-hydroxypalmitoyl-[acyl-carrier protein] dehydratase | C16H31O2X => H2O1 + C16H29OX | compartment p | - | - | -
[B]_HISTCYCLOHYD_RXN_p: HISTCYCLOHYD-RXN:Phosphoribosyl-AMP cyclohydrolase | C15H19N5O14P2 + H2O1 => C15H21N5O15P2 | compartment p | - | - | -
[B]_PRIBFAICARPISOM_RXN_p: PRIBFAICARPISOM-RXN:N-(5'-phospho-D-ribosylformimino)-5-amino-1-(5''-phosphoribosyl)-4- imidazole carboxamide isomerase | C15H21N5O15P2 ([B]_PHOSPHORIBOSYL_FORMIMINO_AICAR_P_p) => C15H21N5O15P2 ([B]_PHOSPHORIBULOSYL_FORMIMINO_AICAR_P_p) | compartment p | - | - | -
[B]_RXN_9549_p: RXN-9549:NIL | C16H31OX + H2O1 => H1 + HX + C16H31O2 | compartment p | - | - | -
[B]_RXN_9523_p: RXN-9523:3-oxoacyl-[acyl-carrier protein] synthase | C3H2O3X + H1 + C6H11OX => C1O2 + HX + C8H13O2X | compartment p | - | - | -
[B]_2.3.1.180_RXN_p: 2.3.1.180-RXN:Beta-ketoacyl-acyl-carrier-protein synthase III | C3H2O3X + H1 + C23H34N7O17P3S1 => C4H5O2X + C1O2 + C21H32N7O16P3S1 | compartment p | - | - | -
[B]_RXN_9514_p: RXN-9514:3-oxoacyl-[acyl-carrier protein] reductase | C4H5O2X + H1 + C21H26N7O17P3 => C21H25N7O17P3 + C4H7O2X | compartment p | - | - | -
[B]_4.2.1.58_RXN_p: 4.2.1.58-RXN:Crotonoyl-[acyl-carrier protein] hydratase | C4H7O2X <=> C4H5OX + H2O1 | compartment p | - | - | -
[B]_RXN_9657_p: RXN-9657:Enoyl-[acyl-carrier protein] reductase (NADH) | H1 + C21H27N7O14P2 + C4H5OX => C4H7OX + C21H26N7O14P2 | compartment p | - | - | -
[B]_RXN_9516_p: RXN-9516:3-oxoacyl-[acyl-carrier protein] synthase | C3H2O3X + H1 + C4H7OX => HX + C1O2 + C6H9O2X | compartment p | - | - | -
[B]_RXN_9518_p: RXN-9518:3-oxoacyl-[acyl-carrier protein] reductase | H1 + C21H26N7O17P3 + C6H9O2X => C21H25N7O17P3 + C6H11O2X | compartment p | - | - | -
[B]_RXN_9520_p: RXN-9520:3-hydroxydecanoyl-[acyl-carrier protein] dehydratase | C6H11O2X => H2O1 + C6H9OX | compartment p | - | - | -
[B]_FORMYLTHFDEFORMYL_RXN_p: FORMYLTHFDEFORMYL-RXN:Formyltetrahydrofolate deformylase | H2O1 + C20H21N7O7 => H1 + C1H1O2 + C19H21N7O6 | compartment p | - | - | -
[B]_RXN_3522_p: RXN-3522:NIL | H1 + C21H26N7O17P3 + 2 C6H6O6 => C21H25N7O17P3 + 2 C6H7O6 | compartment p | - | - | -
[B]_RXN_3521_p: RXN-3521:NIL | 2 C6H7O6 + H2O2 => 2 H2O1 + 2 C6H6O6 | compartment p | - | - | -
[B]_MDA_Fd_Ascorbate_p: MDA-FD-Ascorbate_p | H1 + X + C6H6O6 => C6H7O6 + X | compartment p | - | - | -
[B]_RXN_3523_p: RXN-3523:NIL | 2 C6H6O6 => C6H5O6 + C6H7O6 | compartment p | - | - | -
[B]_GPH_RXN_p: GPH-RXN:Phosphoglycolate phosphatase | C2H2O6P1 + H2O1 => HO4P + C2H3O3 | compartment p | - | - | -
[B]_HISTIDPHOS_RXN_p: HISTIDPHOS-RXN:Histidinol-phosphatase | C6H11N3O4P1 + H2O1 => C6H12N3O1 + HO4P | compartment p | - | - | -
[B]_GLYOHMETRANS_RXN_p: GLYOHMETRANS-RXN:NIL | C19H21N7O6 + C3H7N1O3 <=> C2H5N1O2 + H2O1 + C20H21N7O6 | compartment p | - | - | -
[B]_HISTPRATPHYD_RXN_p: HISTPRATPHYD-RXN:Phosphoribosyl-ATP pyrophosphatase | H2O1 + C15H19N5O20P4 => 1.45 H1 + C15H19N5O14P2 + H1O7P2 | compartment p | - | - | -
[B]_RXN_9527_p: RXN-9527:3-oxoacyl-[acyl-carrier protein] synthase | H1 + C8H15OX + C3H2O3X => HX + C1O2 + C10H17O2X | compartment p | - | - | -
[B]_RXN_9528_p: RXN-9528:3-oxoacyl-[acyl-carrier protein] reductase | C10H17O2X + H1 + C21H26N7O17P3 => C10H19O2X + C21H25N7O17P3 | compartment p | - | - | -
[B]_RXN_9655_p: RXN-9655:NIL | C10H19O2X => C10H17OX + H2O1 | compartment p | - | - | -
[B]_CTPSYN_RXN_p: CTPSYN-RXN:CTP synthetase | H2O1 + C5H10N2O3 + C9H12N2O15P3 + C10H12N5O13P3 => C5H8N1O4 + 2.51 H1 + HO4P + C10H12N5O10P2 + C9H12N3O14P3 | compartment p | - | - | -
[B]_HMBPP_synthesis_p: HYPO HMBPP synthesis | C3H5O6P1 + 2 X + C21H26N7O17P3 + 2.65 H1 + C3H3O3 + C10H12N5O13P3 + C9H12N3O14P3 => C9H12N3O8P + H2O1 + C1O2 + C21H25N7O17P3 + 2 X + C5H9O8P2 + C10H12N5O10P2 + H1O7P2 | compartment p | - | - | -
[B]_ISPH2_RXN_p: ISPH2-RXN:NIL | 2 X + 2 H1 + C5H9O8P2 => H2O1 + 2 X + C5H9O7P2 | compartment p | - | - | -
[B]_RXN0_5114_p: RXN0-5114:NIL | C3H6N1O6P1 + H2O1 => C3H7N1O3 + HO4P | compartment p | - | - | -
[B]_SERINE_O_ACETTRAN_RXN_p: SERINE-O-ACETTRAN-RXN:Serine O-acetyltransferase | C23H34N7O17P3S1 + C3H7N1O3 => C21H32N7O16P3S1 + C5H9N1O4 | compartment p | - | - | -
[B]_ACSERLY_RXN_p: ACSERLY-RXN:Cysteine synthase | C5H9N1O4 + H1S => C3H7N1O2S1 + C2H3O2 | compartment p | - | - | -
[B]_ACETATE_COA_LIGASE_RXN_p: ACETATE--COA-LIGASE-RXN:acetate--CoA ligase | C21H32N7O16P3S1 + C2H3O2 + C10H12N5O13P3 => C10H12N5O7P1 + C23H34N7O17P3S1 + 0.55 H1 + H1O7P2 | compartment p | - | - | -
[B]_RXN_7677_p: RXN-7677:Chlorophyllide-a oxygenase | H1 + O2 + C21H26N7O17P3 + C35H34N4O6MG1 => C21H25N7O17P3 + 2 H2O1 + C35H32N4O6MG1 | compartment p | - | - | -
[B]_RXN_7674_p: RXN-7674:NIL | C35H32N4O6MG1 + C20H39O7P2 => 0.65 H1 + C55H70N4O6MG1 + H1O7P2 | compartment p | - | - | -
[B]_RXN_7678_NADP_p: RXN-7678:NIL | H1 + C55H70N4O6MG1 + C21H26N7O17P3 => C21H25N7O17P3 + C55H72N4O6MG1 | compartment p | - | - | -
[B]_SULFATE_ADENYLYLTRANS_RXN_p: SULFATE-ADENYLYLTRANS-RXN:Sulfate adenylyltransferase | 0.45 H1 + O4S1 + C10H12N5O13P3 => C10H12N5O10P1S1 + H1O7P2 | compartment p | - | - | -
[B]_1.8.4.9_RXN_p: 1.8.4.9-RXN:Adenylyl-sulfate reductase (glutathione) | 2 C10H16N3O6S1 + C10H12N5O10P1S1 => 1.92 H1 + C10H12N5O7P1 + C20H30N6O12S2 + O3S1 | compartment p | - | - | -
[B]_GLUTATHIONE_REDUCT_NADPH_RXN_p: GLUTATHIONE-REDUCT-NADPH-RXN:Glutathione reductase (NADPH) | 1.09 H1 + C21H26N7O17P3 + C20H30N6O12S2 => C21H25N7O17P3 + 2 C10H16N3O6S1 | compartment p | - | - | -
[B]_GLUTATHIONE_PEROXIDASE_RXN_p: GLUTATHIONE-PEROXIDASE-RXN:NIL | H2O2 + 2 C10H16N3O6S1 => 0.09 H1 + 2 H2O1 + C20H30N6O12S2 | compartment p | - | - | -
[B]_DCDPKIN_RXN_p: DCDPKIN-RXN:NIL | 0.1 H1 + C9H12N3O10P2 + C10H12N5O13P3 => C9H12N3O13P3 + C10H12N5O10P2 | compartment p | - | - | -
[B]_OROPRIBTRANS_RXN_p: OROPRIBTRANS-RXN:Orotate phosphoribosyltransferase | C5H2N2O4 + 0.35 H1 + C5H8O14P3 => C10H10N2O11P + H1O7P2 | compartment p | - | - | -
[B]_OROTPDECARB_RXN_p: OROTPDECARB-RXN:Orotidine-5'-phosphate decarboxylase | H1 + C10H10N2O11P => C1O2 + C9H11N2O9P | compartment p | - | - | -
[B]_RXN_12002_p: RXN-12002 | 0.29 H1 + C9H11N2O9P + C10H12N5O13P3 => C10H12N5O10P2 + C9H11N2O12P2 | compartment p | - | - | -
[B]_UDPREDUCT_RXN_p: UDPREDUCT-RXN:NIL | [B]_Red_Thioredoxin + C9H11N2O12P2 => [B]_Ox_Thioredoxin + H2O1 + C9H11N2O11P2 | compartment p | - | - | -
[B]_DUDPKIN_RXN_p: DUDPKIN-RXN:NIL | 0.1 H1 + C9H11N2O11P2 + C10H12N5O13P3 => C10H12N5O10P2 + C9H11N2O14P3 | compartment p | - | - | -
[B]_RXN_1827_p: RXN-1827:NIL | 2 C6H10O5 + H2O1 => C12H22O11 | compartment p | - | - | -
[B]_RXN_2141_p: RXN-2141:NIL | C12H22O11 + H2O1 => 2 C6H12O6 | compartment p | - | - | -
[B]_RXN_15130_p: RXN-15130:Cystathionine γ-lyase | C7H14N2O4S1 + H2O1 => H4N1 + C3H7N1O2S1 + C4H5O3 | compartment p | - | - | -
[B]_CYSPH_RXN_p: CYSPH-RXN:NIL | C3H7N1O2S1 + C4H8N1O6P1 => C7H14N2O4S1 + HO4P | compartment p | - | - | -
[B]_CYSTATHIONINE_BETA_LYASE_RXN_p: CYSTATHIONINE-BETA-LYASE-RXN:Cystathionine β-lyase | C7H14N2O4S1 + H2O1 => H4N1 + C4H9N1O2S1 + C3H3O3 | compartment p | - | - | -
[B]_HOMOCYSMETB12_RXN_p: HOMOCYSMETB12-RXN:5-methyltetrahydrofolate--homocysteine S-methyltransferase | C4H9N1O2S1 + C20H23N7O6 => C19H21N7O6 + C5H11N1O2S1 | compartment p | - | - | -
[B]_ACETOLACTSYN_RXN_p: ACETOLACTSYN-RXN:Acetolactate synthase | H1 + 2 C3H3O3 => C5H7O4 + C1O2 | compartment p | - | - | -
[B]_ACETOLACTREDUCTOISOM_RXN_p: ACETOLACTREDUCTOISOM-RXN:Ketol-acid reductoisomerase | C5H7O4 + H1 + C21H26N7O17P3 => C21H25N7O17P3 + C5H9O4 | compartment p | - | - | -
[B]_DIHYDROXYISOVALDEHYDRAT_RXN_p: DIHYDROXYISOVALDEHYDRAT-RXN:Dihydroxy-acid dehydratase | C5H9O4 => C5H7O3 + H2O1 | compartment p | - | - | -
[B]_PHOSPHATIDATE_PHOSPHATASE_RXN_p: PHOSPHATIDATE-PHOSPHATASE-RXN:Phosphatidate phosphatase | H2O1 + C35H67O8P => HO4P + C35H68O5 | compartment p | - | - | -
[B]_DIACYLGLYCEROL_O_ACYLTRANSFERASE_RXN_p: DIACYLGLYCEROL-O-ACYLTRANSFERASE-RXN:diacylglycerol acyltransferase | C35H68O5 + [B]_Long_Chain_Acyl_CoAs => C51H98O6 + 4 H1 + C21H32N7O16P3S1 | compartment p | - | - | -
[B]_RXN_9623_p: RXN-9623: | 3.45 H1 + C21H32N7O16P3S1 + [B]_Fatty_Acids + C10H12N5O13P3 => C10H12N5O7P1 + [B]_Long_Chain_Acyl_CoAs + H1O7P2 | compartment p | - | - | -
[B]_N_ACETYLGLUTPREDUCT_RXN_p: N-ACETYLGLUTPREDUCT-RXN:N-acetyl-γ-glutamyl-phosphate reductase | H1 + C7H9N1O8P1 + C21H26N7O17P3 => C21H25N7O17P3 + HO4P + C7H10N1O4 | compartment p | - | - | -
[B]_SUPEROX_DISMUT_RXN_p: SUPEROX-DISMUT-RXN:Superoxide dismutase | 2 H1 + 2 O2 => O2 + H2O2 | compartment p | - | - | -
[B]_RXN_9651_p: RXN-9651:3-oxoacyl-[acyl-carrier protein] synthase | C24H33N7O19P3S1 + C8H15OX + H1 => C10H17O2X + C21H32N7O16P3S1 + C1O2 | compartment p | - | - | -
[B]_RXN_9535_p: RXN-9535:3-oxoacyl-[acyl-carrier protein] synthase | C3H2O3X + H1 + C12H23OX => C14H25O2X + HX + C1O2 | compartment p | - | - | -
[B]_RXN_7676_p: RXN-7676:Chlorophyllide-a oxygenase | H1 + O2 + C35H34N4O5MG1 + C21H26N7O17P3 => C21H25N7O17P3 + H2O1 + C35H34N4O6MG1 | compartment p | - | - | -
[B]_PGPPHOSPHA_RXN_p: PGPPHOSPHA-RXN:Phosphatidylglycerophosphate phosphatase | H2O1 + C38H73O13P2 => 0.03 H1 + C38H74O10P + HO4P | compartment p | - | - | -
[B]_RXN_9648_p: RXN-9648:3-oxoacyl-[acyl-carrier protein] synthase | H1 + C4H7OX + C24H33N7O19P3S1 => C6H9O2X + C1O2 + C21H32N7O16P3S1 | compartment p | - | - | -
[B]_RXN_9539_p: RXN-9539:3-oxoacyl-[acyl-carrier protein] synthase | C14H27OX + H1 + C3H2O3X => C1O2 + HX + C16H29O2X | compartment p | - | - | -
[B]_NADPHoxp_tx: NADPHoxp_tx | H1 + 0.5 O2 + C21H26N7O17P3 => C21H25N7O17P3 + H2O1 | compartment p | - | - | -
[B]_RXN_9548_p: RXN-9548:stearoyl ACP hydrolase | H2O1 + [B]_Stearoyl_ACPs => H1 + HX + C18H35O2 | compartment p | - | - | -
[B]_CARBOXYCYCLOHEXADIENYL_DEHYDRATASE_RXN_p: CARBOXYCYCLOHEXADIENYL-DEHYDRATASE-RXN:Carboxycyclohexadienyl dehydratase | C10H12N1O5 + H1 => C9H11N1O2 + H2O1 + C1O2 | compartment p | - | - | -
[B]_hexadecenoate_biosynthesis_p: hexadecenoate_biosynthesis | H2O1 + [B]_Palmitoleoyl_ACP => H1 + HX + C16H29O2 | compartment p | - | - | -
[B]_SULFITE_REDUCTASE_FERREDOXIN_RXN_p: SULFITE-REDUCTASE-FERREDOXIN-RXN:Sulfite reductase (ferredoxin) | 6 X + 6.83 H1 + O3S1 => 3 H2O1 + 6 X + H1S | compartment p | - | - | -
[B]_hexadecadienoate_biosynthesis_p: hexadecadienoate biosynthesis | [B]_hexadecadienoate_ACP + H2O1 => H1 + HX + C16H27O2 | compartment p | - | - | -
[B]_CDPDIGLYSYN_RXN_p: CDPDIGLYSYN-RXN:phosphatidate cytidylyltransferase | 0.34 H1 + C35H67O8P + C9H12N3O14P3 => C44H79N3O15P2 + H1O7P2 | compartment p | - | - | -
[B]_PHOSPHAGLYPSYN_RXN_p: PHOSPHAGLYPSYN-RXN:Phosphatidylglycerol phosphate synthase | C3H7O6P1 + C44H79N3O15P2 => C9H12N3O8P + 0.97 H1 + C38H73O13P2 | compartment p | - | - | -
[B]_RXN_9632_p: RXN-9632:3-ketoacyl-[acp] synthase | C16H31OX + C24H33N7O19P3S1 + H1 => C1O2 + [B]_3_oxo_stearoyl_ACPs + C21H32N7O16P3S1 | compartment p | - | - | -
[B]_RXN_9633_p: RXN-9633:3-oxoacyl-[acyl-carrier-protein] reductase | H1 + [B]_3_oxo_stearoyl_ACPs + C21H26N7O17P3 => C21H25N7O17P3 + [B]_R_3_hydroxystearoyl_ACPs | compartment p | - | - | -
[B]_RXN_9634_p: RXN-9634:3-hydroxyacyl-[acyl-carrier-protein] dehydratase | [B]_R_3_hydroxystearoyl_ACPs => [B]_Octadec_2_enoyl_ACPs + H2O1 | compartment p | - | - | -
[B]_RXN_9635_p: RXN-9635:Octadec-2-enoyl-ACP reductase [NADH] | H1 + [B]_Octadec_2_enoyl_ACPs + C21H27N7O14P2 => H2O1 + C21H26N7O14P2 + [B]_Stearoyl_ACPs | compartment p | - | - | -
[B]_RXN_7903_p: RXN-7903:stearoyl-ACP desaturase | [B]_Stearoyl_ACPs + 2 X => 2 X + [B]_Oleoyl_ACPs | compartment p | - | - | -
[B]_3.1.2.14_RXN_p: 3.1.2.14-RXN:Oleoyl-ACP hydrolase | [B]_Oleoyl_ACPs + H2O1 => H1 + HX + C18H33O2 | compartment p | - | - | -
[B]_RXN1G_368_p: RXN1G-368:3-ketoacyl-[acp] synthase | H1 + C24H33N7O19P3S1 + [B]_Stearoyl_ACPs => [B]_3_oxo_arachidoyl_ACPs + C21H32N7O16P3S1 + C1O2 | compartment p | - | - | -
[B]_RXN1G_349_p: RXN1G-349:3-oxoacyl-[acyl-carrier-protein] reductase | [B]_3_oxo_arachidoyl_ACPs + H1 + C21H26N7O17P3 => C21H25N7O17P3 + [B]_R_3_hydroxyarachidoyl_ACPs | compartment p | - | - | -
[B]_RXN1G_320_p: RXN1G-320:3-hydroxyacyl-[acyl-carrier-protein] dehydratase | [B]_R_3_hydroxyarachidoyl_ACPs => [B]_trans_delta2_arachidoyl_ACPs + H2O1 | compartment p | - | - | -
[B]_hexadecatrienoate_biosynthesis_p: hexadecatrienoate biosynthesis | H2O1 + [B]_hexadecatrienoate_ACP => H1 + HX + C16H25O2 | compartment p | - | - | -
[B]_RXN1G_395_p: RXN1G-395:Trans-delta-2-arachidoyl ACP reductase [NADH] | H1 + C21H27N7O14P2 + [B]_trans_delta2_arachidoyl_ACPs => H2O1 + C21H26N7O14P2 + [B]_Arachidoyl_ACPs | compartment p | - | - | -
[B]_RXN1G_445_p: RXN1G-445:3-ketoacyl-[acp] synthase | H1 + [B]_Arachidoyl_ACPs + C24H33N7O19P3S1 => C1O2 + [B]_3_oxo_behenoyl_ACPs + C21H32N7O16P3S1 | compartment p | - | - | -
[B]_RXN1G_469_p: RXN1G-469:3-oxoacyl-[acyl-carrier-protein] reductase | [B]_3_oxo_behenoyl_ACPs + H1 + C21H26N7O17P3 => [B]_R_3_hydroxybehenoyl_ACPs + C21H25N7O17P3 | compartment p | - | - | -
[B]_RXN1G_363_p: RXN1G-363:3-hydroxyacyl-[acyl-carrier-protein] dehydratase | [B]_R_3_hydroxybehenoyl_ACPs => [B]_trans_delta2_behenoyl_ACPs + H2O1 | compartment p | - | - | -
[B]_Octadecadienoyl_ACP_hydrolase_p: Octadecadienoyl-ACP hydrolase | [B]_Octadecadienoyl_ACP + H2O1 => H1 + HX + C18H31O2 | compartment p | - | - | -
[B]_RXN1G_488_p: RXN1G-488:Trans-delta-2-behenoyl ACP reductase [NADH] | [B]_trans_delta2_behenoyl_ACPs + H1 + C21H27N7O14P2 => H2O1 + C21H26N7O14P2 + [B]_Behenoyl_ACPs | compartment p | - | - | -
[B]_docosanoate_biosynthesis_p: docosanoate biosynthesis | H2O1 + [B]_Behenoyl_ACPs => C22H43O2 + H1 + HX | compartment p | - | - | -
[B]_RXN_1223_p: RXN-1223:UDP-sulfoquinovose synthase | C15H22N2O17P2 + O3S1 + H1 => H2O1 + C15H20N2O19P2S | compartment p | - | - | -
[B]_RXN_1224_p: RXN-1224:UDP-sulfoquinovose synthase | C35H68O5 + C15H20N2O19P2S => C9H11N2O12P2 + H1 + [B]_SULFOQUINOVOSYLDIACYLGLYCEROL | compartment p | - | - | -
[B]_Octadecatrienoyl_ACP_hydrolase_p: Octadecatrienoyl-ACP hydrolase | [B]_Octadecatrienoyl_ACP + H2O1 => H1 + HX + C18H29O2 | compartment p | - | - | -
[B]_arachidate_biosynthesis_p: arachidate biosynthesis | H2O1 + [B]_Arachidoyl_ACPs => H1 + HX + C20H39O2 | compartment p | - | - | -
[B]_gadoleic_acid_biosynthesis_p: gadoleic acid biosynthesis | H2O1 + [B]_Eicosenoyl_ACP => H1 + HX + C20H37O2 | compartment p | - | - | -
[B]_Arachidoyl_ACP_desaturase_p: Arachidoyl-ACP desaturase | 2 X + [B]_Arachidoyl_ACPs => 2 X + [B]_Eicosenoyl_ACP | compartment p | - | - | -
[B]_Oleoyl_ACP_desaturase_p: Oleoyl-ACP desaturase | [B]_Oleoyl_ACPs + 2 X => [B]_Octadecadienoyl_ACP + 2 X | compartment p | - | - | -
[B]_Octadecadienoyl_ACP_desaturase_p: Octadecadienoyl-ACP desaturase | [B]_Octadecadienoyl_ACP + 2 X => [B]_Octadecatrienoyl_ACP + 2 X | compartment p | - | - | -
[B]_RXN0_2382_p: RXN0-2382:NIL | C8H7N + C3H7N1O3 => C11H12N2O2 + H2O1 | compartment p | - | - | -
[B]_DIAMINOPIMEPIM_RXN_p: DIAMINOPIMEPIM-RXN:Diaminopimelate epimerase | C7H14N2O4 ([B]_LL_DIAMINOPIMELATE_p) => C7H14N2O4 ([B]_MESO_DIAMINOPIMELATE_p) | compartment p | - | - | -
[B]_RIBULP3EPIM_RXN_p: RIBULP3EPIM-RXN:ribulose phosphate 3-epimerase | C5H9O8P1 ([B]_RIBULOSE_5P_p) <=> C5H9O8P1 ([B]_XYLULOSE_5_PHOSPHATE_p) | compartment p | - | - | -
[B]_PHOSPHORIBULOKINASE_RXN_p: PHOSPHORIBULOKINASE-RXN:Phosphoribulokinase | C5H9O8P1 + C10H12N5O13P3 => C5H8O11P2 + 0.9 H1 + C10H12N5O10P2 | compartment p | - | - | -
[B]_RXN_961_p: RXN-961:NIL | O2 + C5H8O11P2 => 2 H1 + C2H2O6P1 + C3H4O7P1 | compartment p | - | - | -
[B]_3PGAREARR_RXN_p: 3PGAREARR-RXN:Phosphoglycerate mutase | C3H4O7P1 ([B]_G3P_p) <=> C3H4O7P1 ([B]_2_PG_p) | compartment p | - | - | -
[B]_RIB5PISOM_RXN_p: RIB5PISOM-RXN:Ribose 5-phosphate epimerase | C5H9O8P <=> C5H9O8P1 | compartment p | - | - | -
[B]_CDPREDUCT_RXN_p: CDPREDUCT-RXN:NIL | [B]_Red_Thioredoxin + C9H12N3O11P2 => H2O1 + [B]_Ox_Thioredoxin + C9H12N3O10P2 | compartment p | - | - | -
[B]_IMIDPHOSDEHYD_RXN_p: IMIDPHOSDEHYD-RXN:Imidazoleglycerol-phosphate dehydratase | C6H9N2O6P1 => C6H7N2O5P1 + H2O1 | compartment p | - | - | -
[B]_Mehler_Reaction_p: Mehler Reaction p | O2 ([B]_OXYGEN_MOLECULE_p) + X ([B]_Reduced_ferredoxins_p) => X ([B]_Oxidized_ferredoxins_p) + O2 ([B]_SUPER_OXIDE_p) | compartment p | - | - | -
[B]_palmitoyl_ACP_desaturase_p: palmitoyl-ACP desaturase | C16H31OX + 2 X => [B]_Palmitoleoyl_ACP + 2 X | compartment p | - | - | -
[B]_palmitoleoyl_ACP_desaturase_p: palmitoleoyl-ACP desaturase | [B]_Palmitoleoyl_ACP + 2 X => 2 X + [B]_hexadecadienoate_ACP | compartment p | - | - | -
[B]_hexadecadienoate_ACP_desaturase_p: hexadecadienoate ACP desaturase | [B]_hexadecadienoate_ACP + 2 X => [B]_hexadecatrienoate_ACP + 2 X | compartment p | - | - | -
[B]_THREDEHYD_RXN_p: THREDEHYD-RXN:Threonine dehydratase | C4H9N1O3 => C4H5O3 + H4N1 | compartment p | - | - | -
[B]_SHIKIMATE_KINASE_RXN_p: SHIKIMATE-KINASE-RXN:shikimate-kinase | C7H9O5 + C10H12N5O13P3 => C7H8O8P1 + 0.9 H1 + C10H12N5O10P2 | compartment p | - | - | -
[B]_2.5.1.19_RXN_p: 2.5.1.19-RXN:NIL | C3H2O6P1 + C7H8O8P1 => HO4P + C10H9O10P1 | compartment p | - | - | -
[B]_CHORISMATE_SYNTHASE_RXN_p: CHORISMATE-SYNTHASE-RXN:Chorismate synthase | C10H9O10P1 => HO4P + C10H8O6 | compartment p | - | - | -
[B]_CHORISMATEMUT_RXN_p: CHORISMATEMUT-RXN:Chorismate mutase | C10H8O6 ([B]_CHORISMATE_p) => C10H8O6 ([B]_PREPHENATE_p) | compartment p | - | - | -
[B]_RXN_9533_p: RXN-9533:3-hydroxyoctanoyl-[acyl-carrier protein] dehydratase | C12H23O2X => H2O1 + C12H21OX | compartment p | - | - | -
[B]_RXN_9537_p: RXN-9537:3-hydroxyoctanoyl-[acyl-carrier protein] dehydratase | C14H27O2X => H2O1 + C14H25OX | compartment p | - | - | -
[B]_GLY3KIN_RXN_p: GLY3KIN-RXN:Glycerate kinase | C3H5O4 + C10H12N5O13P3 => 0.9 H1 + C3H4O7P1 + C10H12N5O10P2 | compartment p | - | - | -
[B]_ATPPHOSPHORIBOSYLTRANS_RXN_p: ATPPHOSPHORIBOSYLTRANS-RXN:NIL | C5H8O14P3 + C10H12N5O13P3 => 0.75 H1 + C15H19N5O20P4 + H1O7P2 | compartment p | - | - | -
[B]_1_ACYLGLYCEROL_3_P_ACYLTRANSFER_RXN_p: 1-ACYLGLYCEROL-3-P-ACYLTRANSFER-RXN:1-acylglycerol-3-phosphate O-acyltransferase | C19H37O7P + [B]_Fatty_acyl_ACP => C35H67O8P + HX | compartment p | - | - | -
[M]_Biomass_tx: Biomass_tx | 0.226147 C5H6NO3 + 0.385554 C4H4NO3 + 0.207132 C9H9NO2 + 0.167373 C6H7N3O + 0.145426 C6H11NO + 0.142032 C5H9NOS + 0.33684 C3H5NO2 + 0.236522 C4H7NO2 + 0.58 Mg + 0.00534007 C6H11NO + 0.158572 C5H9NO + 0.230941 C2H3NO + 0.88 Ca + 0.198098 C9H9NO + 0.232604 C3H5NO + 0.144716 C4H6N2O2 + 0.177173 C6H13N4O + 0.341537 C6H13N2O + 0.132549 C5H8N2O2 + 1.8 K => | boundary | - | - | - Closed in the default model.
[B]_Biomass_tx: Biomass_tx | 0.226147 C5H6NO3 + 0.385554 C4H4NO3 + 0.207132 C9H9NO2 + 0.167373 C6H7N3O + 0.145426 C6H11NO + 0.142032 C5H9NOS + 0.33684 C3H5NO2 + 0.236522 C4H7NO2 + 0.58 Mg + 0.00534007 C6H11NO + 0.158572 C5H9NO + 0.230941 C2H3NO + 0.88 Ca + 0.198098 C9H9NO + 0.232604 C3H5NO + 0.144716 C4H6N2O2 + 0.177173 C6H13N4O + 0.341537 C6H13N2O + 0.132549 C5H8N2O2 + 1.8 K => | boundary | - | - | - Closed in the default model.
[M]_THREONINE_ALDOLASE_RXN_c: THREONINE-ALDOLASE-RXN:Threonine aldolase | C4H9N1O3 => C2H4O1 + C2H5N1O2 | cytosol | - | - | -
[M]_PRAISOM_RXN_p: PRAISOM-RXN:Phosphoribosylanthranilate isomerase | C12H13N1O9P1 ([M]_N_5_PHOSPHORIBOSYL_ANTHRANILATE_p) => C12H13N1O9P1 ([M]_CARBOXYPHENYLAMINO_DEOXYRIBULOSE_P_p) | compartment p | - | - | -
[B]_PRAISOM_RXN_p: PRAISOM-RXN:Phosphoribosylanthranilate isomerase | C12H13N1O9P1 ([B]_N_5_PHOSPHORIBOSYL_ANTHRANILATE_p) => C12H13N1O9P1 ([B]_CARBOXYPHENYLAMINO_DEOXYRIBULOSE_P_p) | compartment p | - | - | -
[M]_RXN_969_x: RXN-969:NIL | O2 + C2H3O3 => C2H1O3 + H2O2 | compartment x | - | - | -
[B]_RXN_969_x: RXN-969:NIL | O2 + C2H3O3 => C2H1O3 + H2O2 | compartment x | - | - | -
[M]_AraCore_Biomass_tx: AraCoreBiomass | 0.348854 C5H10N2O3 + 0.00569181 C4H2O4 + 0.0936481 C4H6NO4 + 0.108684 C5H9NOS + 0.244231 C4H4NO3 + 1.8 K + 0.263721 C6H5O7 + 0.0787758 C6H7N3O + 0.737378 C6H10O5 + 0.164931 C6H11NO + 0.206566 C4H7NO2 + 0.364526 C3H5NO2 + 0.359404 C6H11NO + 0.312042 C5H9NO + 0.58 Mg + 0.455158 C3H7NO2 + 0.88 Ca + 0.206566 C2H3NO + 0.140571 C12H22O11 + 5.24035 C6H10O5 + 0.237379 C9H9NO + 0.29439 C5H6NO3 + 0.771152 C16H32O2 + 1.13494 C5H8O4 + 0.352527 C3H7O6P + 0.45611 C3H5NO + 0.248709 C6H13N4O + 0.256442 C6H13N2O + 0.244231 C4H6N2O2 + 0.29439 C5H8N2O2 + 0.429659 C4H4O5 + 0.165404 C9H9NO2 + 0.0963597 C4H9NO2 + 0.066457 C4H4O4 + 0.317162 C5H8NO4 => | boundary | - | - | - Closed in the default model.
[B]_AraCore_Biomass_tx: AraCoreBiomass | 0.348854 C5H10N2O3 + 0.00569181 C4H2O4 + 0.0936481 C4H6NO4 + 0.108684 C5H9NOS + 0.244231 C4H4NO3 + 1.8 K + 0.263721 C6H5O7 + 0.0787758 C6H7N3O + 0.737378 C6H10O5 + 0.164931 C6H11NO + 0.206566 C4H7NO2 + 0.364526 C3H5NO2 + 0.359404 C6H11NO + 0.312042 C5H9NO + 0.58 Mg + 0.455158 C3H7NO2 + 0.88 Ca + 0.206566 C2H3NO + 0.140571 C12H22O11 + 5.24035 C6H10O5 + 0.237379 C9H9NO + 0.29439 C5H6NO3 + 0.771152 C16H32O2 + 1.13494 C5H8O4 + 0.352527 C3H7O6P + 0.45611 C3H5NO + 0.248709 C6H13N4O + 0.256442 C6H13N2O + 0.244231 C4H6N2O2 + 0.29439 C5H8N2O2 + 0.429659 C4H4O5 + 0.165404 C9H9NO2 + 0.0963597 C4H9NO2 + 0.066457 C4H4O4 + 0.317162 C5H8NO4 => | boundary | - | - | - Closed in the default model.
[M]_3_HYDROXYPROPIONATE_DEHYDROGENASE_RXN_m: 3-HYDROXYPROPIONATE-DEHYDROGENASE-RXN:NIL | C3H5O3 + C21H26N7O14P2 => H1 + C3H3O3 + C21H27N7O14P2 | mitochondrion | - | - | -
[B]_3_HYDROXYPROPIONATE_DEHYDROGENASE_RXN_m: 3-HYDROXYPROPIONATE-DEHYDROGENASE-RXN:NIL | C3H5O3 + C21H26N7O14P2 => H1 + C3H3O3 + C21H27N7O14P2 | mitochondrion | - | - | -
[M]_RXN66_1_c: RXN66-1:NIL | H2O2 + C2H6O1 => 2 H2O1 + C2H4O1 | cytosol | - | - | -
[MB]_VAL_c | C5H11N1O2 ([M]_VAL_c) <=> C5H11N1O2 ([B]_VAL_c) | cytosol | - | - | -
[MB]_UREA_c | CH4N2O ([M]_UREA_c) <=> CH4N2O ([B]_UREA_c) | cytosol | - | - | -
[MB]_FORMATE_c | C1H1O2 ([M]_FORMATE_c) <=> C1H1O2 ([B]_FORMATE_c) | cytosol | - | - | -
[MB]_aDELTA3_ISOPENTENYL_PP_c | C5H10O7P2 ([M]_aDELTA3_ISOPENTENYL_PP_c) <=> C5H10O7P2 ([B]_aDELTA3_ISOPENTENYL_PP_c) | cytosol | - | - | -
[MB]_ALA_tRNAs_c | O4PX ([M]_ALA_tRNAs_c) <=> O4PX ([B]_ALA_tRNAs_c) | cytosol | - | - | -
[MB]_MET_tRNAs_c | O4PX ([M]_MET_tRNAs_c) <=> O4PX ([B]_MET_tRNAs_c) | cytosol | - | - | -
[MB]_PROPIONYL_COA_c | C24H36N7O17P3S ([M]_PROPIONYL_COA_c) <=> C24H36N7O17P3S ([B]_PROPIONYL_COA_c) | cytosol | - | - | -
[MB]_ISOBUTYRYL_COA_c | C25H38N7O17P3S ([M]_ISOBUTYRYL_COA_c) <=> C25H38N7O17P3S ([B]_ISOBUTYRYL_COA_c) | cytosol | - | - | -
[MB]_PHE_c | C9H11N1O2 ([M]_PHE_c) <=> C9H11N1O2 ([B]_PHE_c) | cytosol | - | - | -
[MB]_L_CITRULLINE_c | C6H13N3O3 ([M]_L_CITRULLINE_c) <=> C6H13N3O3 ([B]_L_CITRULLINE_c) | cytosol | - | - | -
[MB]_LYS_tRNAs_c | O4PX ([M]_LYS_tRNAs_c) <=> O4PX ([B]_LYS_tRNAs_c) | cytosol | - | - | -
[MB]_TYR_c | C9H11N1O3 ([M]_TYR_c) <=> C9H11N1O3 ([B]_TYR_c) | cytosol | - | - | -
[MB]_PALMITATE_c | C16H31O2 ([M]_PALMITATE_c) <=> C16H31O2 ([B]_PALMITATE_c) | cytosol | - | - | -
[MB]_L_ALPHA_ALANINE_c | C3H7N1O2 ([M]_L_ALPHA_ALANINE_c) <=> C3H7N1O2 ([B]_L_ALPHA_ALANINE_c) | cytosol | - | - | -
[MB]_CPD_14927_c | C20H37O2 ([M]_CPD_14927_c) <=> C20H37O2 ([B]_CPD_14927_c) | cytosol | - | - | -
[MB]_GLT_tRNAs_c | O4PX ([M]_GLT_tRNAs_c) <=> O4PX ([B]_GLT_tRNAs_c) | cytosol | - | - | -
[MB]_GLN_tRNAs_c | O4PX ([M]_GLN_tRNAs_c) <=> O4PX ([B]_GLN_tRNAs_c) | cytosol | - | - | -
[MB]_SER_c | C3H7N1O3 ([M]_SER_c) <=> C3H7N1O3 ([B]_SER_c) | cytosol | - | - | -
[B]_DSERDEAM_RXN_c: DSERDEAM-RXN:D-serine ammonia-lyase | C3H7N1O3 => C3H3O3 + H4N1 | cytosol | - | - | -
[MB]_NITRATE_c | N1O3 ([M]_NITRATE_c) <=> N1O3 ([B]_NITRATE_c) | cytosol | - | - | -
[MB]_aPi_c | H2O4P ([M]_aPi_c) <=> H2O4P ([B]_aPi_c) | cytosol | - | - | -
[MB]_aL_GLUTAMATE_5_P_c | C5H8NO7P ([M]_aL_GLUTAMATE_5_P_c) <=> C5H8NO7P ([B]_aL_GLUTAMATE_5_P_c) | cytosol | - | - | -
[MB]_MGII_c | Mg ([M]_MGII_c) <=> Mg ([B]_MGII_c) | cytosol | - | - | -
[MB]_ETOH_c | C2H6O1 ([M]_ETOH_c) <=> C2H6O1 ([B]_ETOH_c) | cytosol | - | - | -
[B]_RXN66_1_c: RXN66-1:NIL | H2O2 + C2H6O1 => 2 H2O1 + C2H4O1 | cytosol | - | - | -
[MB]_GLUTACONYL_COA_c | C26H35N7O19P3S ([M]_GLUTACONYL_COA_c) <=> C26H35N7O19P3S ([B]_GLUTACONYL_COA_c) | cytosol | - | - | -
[MB]_TRP_c | C11H12N2O2 ([M]_TRP_c) <=> C11H12N2O2 ([B]_TRP_c) | cytosol | - | - | -
[MB]_LEU_tRNAs_c | O4PX ([M]_LEU_tRNAs_c) <=> O4PX ([B]_LEU_tRNAs_c) | cytosol | - | - | -
[MB]_3_HYDROXY_PROPIONATE_c | C3H5O3 ([M]_3_HYDROXY_PROPIONATE_c) <=> C3H5O3 ([B]_3_HYDROXY_PROPIONATE_c) | cytosol | - | - | -
[MB]_HIS_c | C6H9N3O2 ([M]_HIS_c) <=> C6H9N3O2 ([B]_HIS_c) | cytosol | - | - | -
[MB]_ASP_tRNAs_c | O4PX ([M]_ASP_tRNAs_c) <=> O4PX ([B]_ASP_tRNAs_c) | cytosol | - | - | -
[MB]_aHS_c | H2S1 ([M]_aHS_c) <=> H2S1 ([B]_aHS_c) | cytosol | - | - | -
[MB]_aHOMOGENTISATE_c | C8H7O4 ([M]_aHOMOGENTISATE_c) <=> C8H7O4 ([B]_aHOMOGENTISATE_c) | cytosol | - | - | -
[MB]_ILE_c | C6H13N1O2 ([M]_ILE_c) <=> C6H13N1O2 ([B]_ILE_c) | cytosol | - | - | -
[MB]_VAL_tRNAs_c | O4PX ([M]_VAL_tRNAs_c) <=> O4PX ([B]_VAL_tRNAs_c) | cytosol | - | - | -
[MB]_CAII_c | Ca ([M]_CAII_c) <=> Ca ([B]_CAII_c) | cytosol | - | - | -
[MB]_aP_HYDROXY_PHENYLPYRUVATE_c | C9H7O4 ([M]_aP_HYDROXY_PHENYLPYRUVATE_c) <=> C9H7O4 ([B]_aP_HYDROXY_PHENYLPYRUVATE_c) | cytosol | - | - | -
[MB]_TYR_tRNAs_c | O4PX ([M]_TYR_tRNAs_c) <=> O4PX ([B]_TYR_tRNAs_c) | cytosol | - | - | -
[MB]_aDTTP_c | C10H14N2O14P3 ([M]_aDTTP_c) <=> C10H14N2O14P3 ([B]_aDTTP_c) | cytosol | - | - | -
[MB]_SULFATE_c | O4S1 ([M]_SULFATE_c) <=> O4S1 ([B]_SULFATE_c) | cytosol | - | - | -
[MB]_OXYGEN_MOLECULE_c | O2 ([M]_OXYGEN_MOLECULE_c) <=> O2 ([B]_OXYGEN_MOLECULE_c) | cytosol | - | - | -
[MB]_ARG_c | C6H15N4O2 ([M]_ARG_c) <=> C6H15N4O2 ([B]_ARG_c) | cytosol | - | - | -
[MB]_ARG_tRNAs_c | O4PX ([M]_ARG_tRNAs_c) <=> O4PX ([B]_ARG_tRNAs_c) | cytosol | - | - | -
[MB]_PRO_tRNAs_c | O4PX ([M]_PRO_tRNAs_c) <=> O4PX ([B]_PRO_tRNAs_c) | cytosol | - | - | -
[MB]_CIT_c | C6H5O7 ([M]_CIT_c) <=> C6H5O7 ([B]_CIT_c) | cytosol | - | - | -
[MB]_aPHOSPHORYL_ETHANOLAMINE_c | C2H8NO4P ([M]_aPHOSPHORYL_ETHANOLAMINE_c) <=> C2H8NO4P ([B]_aPHOSPHORYL_ETHANOLAMINE_c) | cytosol | - | - | -
[MB]_HYDROGEN_PEROXIDE_c | H2O2 ([M]_HYDROGEN_PEROXIDE_c) <=> H2O2 ([B]_HYDROGEN_PEROXIDE_c) | cytosol | - | - | -
[MB]_HIS_tRNAs_c | O4PX ([M]_HIS_tRNAs_c) <=> O4PX ([B]_HIS_tRNAs_c) | cytosol | - | - | -
[MB]_GLYCERATE_c | C3H5O4 ([M]_GLYCERATE_c) <=> C3H5O4 ([B]_GLYCERATE_c) | cytosol | - | - | -
[MB]_ASN_tRNAs_c | O4PX ([M]_ASN_tRNAs_c) <=> O4PX ([B]_ASN_tRNAs_c) | cytosol | - | - | -
[MB]_GLY_tRNAs_c | O4PX ([M]_GLY_tRNAs_c) <=> O4PX ([B]_GLY_tRNAs_c) | cytosol | - | - | -
[MB]_CYS_tRNAs_c | O4PX ([M]_CYS_tRNAs_c) <=> O4PX ([B]_CYS_tRNAs_c) | cytosol | - | - | -
[MB]_aCPD_5441_c | C4H12NO4P ([M]_aCPD_5441_c) <=> C4H12NO4P ([B]_aCPD_5441_c) | cytosol | - | - | -
[MB]_SER_tRNAs_c | O4PX ([M]_SER_tRNAs_c) <=> O4PX ([B]_SER_tRNAs_c) | cytosol | - | - | -
[MB]_THR_c | C4H9N1O3 ([M]_THR_c) <=> C4H9N1O3 ([B]_THR_c) | cytosol | - | - | -
[B]_THREONINE_ALDOLASE_RXN_c: THREONINE-ALDOLASE-RXN:Threonine aldolase | C4H9N1O3 => C2H4O1 + C2H5N1O2 | cytosol | - | - | -
[MB]_aCPD_406_c | C3H10NO4P ([M]_aCPD_406_c) <=> C3H10NO4P ([B]_aCPD_406_c) | cytosol | - | - | -
[MB]_aPPI_c | H2O7P2 ([M]_aPPI_c) <=> H2O7P2 ([B]_aPPI_c) | cytosol | - | - | -
[MB]_ACRYLYL_COA_c | C24H34N7O17P3S ([M]_ACRYLYL_COA_c) <=> C24H34N7O17P3S ([B]_ACRYLYL_COA_c) | cytosol | - | - | -
[MB]_KI_c | K ([M]_KI_c) <=> K ([B]_KI_c) | cytosol | - | - | -
[MB]_THR_tRNAs_c | O4PX ([M]_THR_tRNAs_c) <=> O4PX ([B]_THR_tRNAs_c) | cytosol | - | - | -
[MB]_TRP_tRNAs_c | O4PX ([M]_TRP_tRNAs_c) <=> O4PX ([B]_TRP_tRNAs_c) | cytosol | - | - | -
[MB]_SUC_c | C4H4O4 ([M]_SUC_c) <=> C4H4O4 ([B]_SUC_c) | cytosol | - | - | -
[MB]_aPHOSPHORYL_CHOLINE_c | C5H14NO4P ([M]_aPHOSPHORYL_CHOLINE_c) <=> C5H14NO4P ([B]_aPHOSPHORYL_CHOLINE_c) | cytosol | - | - | -
[MB]_SUPER_OXIDE_c | O2 ([M]_SUPER_OXIDE_c) <=> O2 ([B]_SUPER_OXIDE_c) | cytosol | - | - | -
[MB]_PHE_tRNAs_c | O4PX ([M]_PHE_tRNAs_c) <=> O4PX ([B]_PHE_tRNAs_c) | cytosol | - | - | -
[MB]_ILE_tRNAs_c | O4PX ([M]_ILE_tRNAs_c) <=> O4PX ([B]_ILE_tRNAs_c) | cytosol | - | - | -
[MB]_GLYCOLLATE_c | C2H3O3 ([M]_GLYCOLLATE_c) <=> C2H3O3 ([B]_GLYCOLLATE_c) | cytosol | - | - | -
[MB]_LEU_c | C6H13N1O2 ([M]_LEU_c) <=> C6H13N1O2 ([B]_LEU_c) | cytosol | - | - | -
[MB]_LYS_c | C6H15N2O2 ([M]_LYS_c) <=> C6H15N2O2 ([B]_LYS_c) | cytosol | - | - | -
[MB]_L_ORNITHINE_c | C5H13N2O2 ([M]_L_ORNITHINE_c) <=> C5H13N2O2 ([B]_L_ORNITHINE_c) | cytosol | - | - | -
[MB]_Fatty_Acids_c | [M]_Fatty_Acids <=> [B]_Fatty_Acids | cytosol | - | - | -
[MB]_a4_HYDROXYBENZALDEHYDE_c | C7H5O2 ([M]_a4_HYDROXYBENZALDEHYDE_c) <=> C7H5O2 ([B]_a4_HYDROXYBENZALDEHYDE_c) | cytosol | - | - | -
[MB]_aCPD_7616_c | C7H5O3 ([M]_aCPD_7616_c) <=> C7H5O3 ([B]_aCPD_7616_c) | cytosol | - | - | -
[MB]_aVANILLIN_c | C8H7O3 ([M]_aVANILLIN_c) <=> C8H7O3 ([B]_aVANILLIN_c) | cytosol | - | - | -
[MB]_aACETOVANILLONE_c | C9H9O3 ([M]_aACETOVANILLONE_c) <=> C9H9O3 ([B]_aACETOVANILLONE_c) | cytosol | - | - | -
[MB]_a5_HYDROXY_ACETOVANILLONE_c | C9H9O4 ([M]_a5_HYDROXY_ACETOVANILLONE_c) <=> C9H9O4 ([B]_a5_HYDROXY_ACETOVANILLONE_c) | cytosol | - | - | -
[MB]_aACETOSYRINGONE_c | C10H11O4 ([M]_aACETOSYRINGONE_c) <=> C10H11O4 ([B]_aACETOSYRINGONE_c) | cytosol | - | - | -
[MB]_aSYRINGALDEHYDE_c | C9H9O4 ([M]_aSYRINGALDEHYDE_c) <=> C9H9O4 ([B]_aSYRINGALDEHYDE_c) | cytosol | - | - | -
[M]_AICARSYN_RXN_p: AICARSYN-RXN:Adenylosuccinate lyase | C13H15N4O12P => C4H2O4 + C9H13N4O8P1 | compartment p | - | - | -
[B]_AICARSYN_RXN_p: AICARSYN-RXN:Adenylosuccinate lyase | C13H15N4O12P => C4H2O4 + C9H13N4O8P1 | compartment p | - | - | -